Bacteroides uniformis ATCC 8492 (zimmmermann-kogadeeva-group/GEMsembler): Citric acid cycle
Organism: Bacteroides uniformis ATCC 8492
18 reactions and 20 genes.

reaction | equation | compartment | EC | gene rule | PMID
ACONT: Aconitase | Citrate ⇌ Isocitrate | cytoplasm | 4.2.1.3 | 411479.10.peg.1812 | -
ACONTb: aconitase (half-reaction B, Isocitrate hydro-lyase) | cis-Aconitate + H2O ⇌ Isocitrate | cytoplasm | 4.2.1.3 | 411479.1.peg.1812 | -
ICDHy: Isocitrate Dehydrogenase (NADP) | Isocitrate + NADP+ → 2-Oxoglutarate + CO2 + NADPH | cytoplasm | 1.1.1.42 | 411479.10.peg.1811 | -
OOR2r: 2-oxoglutarate synthase (rev) | CO2 + Reduced ferredoxin + Succinyl-CoA ⇌ 2-Oxoglutarate + CoA + Oxidized ferredoxin + H+ | cytoplasm | 1.2.7.3 | (411479.10.peg.1540 and 411479.10.peg.1541 and 411479.10.peg.1543 and 411479.10.peg.1544) or (411479.10.peg.3480 and 411479.10.peg.3481) | -
ACONTa: aconitase (half-reaction A, Citrate hydro-lyase) | Citrate ⇌ cis-Aconitate + H2O | cytoplasm | 4.2.1.3 | 411479.1.peg.1812 | -
OAASr: Oxaloacetate synthase, reversible | Citrate + CoA + H+ ⇌ Acetyl-CoA + H2O + Oxaloacetate | cytoplasm | 2.3.3.1, 2.3.3.3, 4.1.3.7 | 411479.10.peg.1810 | -
MDH: Malate Dehydrogenase | (S)-malate(2-) + NAD+ ⇌ H+ + NADH + Oxaloacetate | cytoplasm | 1.1.1.299, 1.1.1.37 | 411479.10.peg.3052 or 411479.10.peg.706 | -
PPCKr: phosphoenolpyruvate carboxykinase | ATP + Oxaloacetate ⇌ ADP + CO2 + Phosphoenolpyruvate | cytoplasm | 4.1.1.49 | 411479.10.peg.3489 | -
PC: pyruvate carboxylase | ATP + Bicarbonate + pyruvate → ADP + H+ + Oxaloacetate + phosphate | cytoplasm | 6.4.1.1 | 411479.1.peg.2370 | -
SUCD4: succinate dehyrdogenase | FADH2 + Ubiquinone-8 ⇌ FAD + Ubiquinol-8 | cytoplasm | 1.3.99.1 | 411479.1.peg.3584 and 411479.1.peg.3586 | -
FRD2: fumarate reductase | Fumarate + Menaquinol 8 → Menaquinone 8 + Succinate | cytoplasm | 1.3.99.1 | 411479.1.peg.3584 and 411479.1.peg.3586 | -
SUCDimq: succinate dehydrogenase (irreversible) (menaquinone8) | Menaquinone 8 + Succinate → Fumarate + Menaquinol 8 | cytoplasm | - | 411479.10.peg.3583 and 411479.10.peg.3584 and 411479.10.peg.3586 | -
FRD3: fumarate reductase | 2-Demethylmenaquinol 8 + Fumarate → 2-Demethylmenaquinone 8 + Succinate | cytoplasm | 1.3.99.1 | 411479.1.peg.3584 and 411479.1.peg.3586 | -
SUCD1: succinate dehydrogenase | FAD + Succinate ⇌ FADH2 + Fumarate | cytoplasm | 1.3.5.2 | 411479.1.peg.3584 and 411479.1.peg.3586 | -
FRD7: fumarate reductase | Fumarate + Ubiquinol-8 → Ubiquinone-8 + Succinate | cytoplasm | 1.3.99.1 | - | -
SUCDi: succinate dehydrogenase (irreversible) | Ubiquinone-8 + Succinate → Fumarate + Ubiquinol-8 | cytoplasm | 1.3.5.2 | 411479.1.peg.3584 and 411479.1.peg.3586 | -
FUM: Fumarase | Fumarate + H2O ⇌ (S)-malate(2-) | cytoplasm | 4.2.1.2 | 411479.10.peg.347 | -
SUCOAS: succinyl-CoA synthetase (ADP-forming) | ATP + CoA + Succinate ⇌ ADP + phosphate + Succinyl-CoA | cytoplasm | 6.2.1.5 | - | -